Rectum.out.p_ctg.gfa.seq.fa.len.circular.fa.047 (ParkinsonLab/ChickenGIT_modeling): glycolysis II (from fructose 6-phosphate)
Organism: an organism or community that the file does not name
17 reactions and 7 genes.

reaction | equation | compartment | EC | gene rule | PMID
2-phospho-D-glycerate hydro-lyase (phosphoenolpyruvate-forming) | 2-Phospho-D-glycerate <=> H2O + Phosphoenolpyruvate | cytosol | 4.2.1.11 | Rectum_out_p_ctg_gfa_seq_fa_len_circular_210942_212150 | -
ATP:pyruvate 2-O-phosphotransferase | H+ + ADP + Phosphoenolpyruvate => ATP + Pyruvate | cytosol | 2.7.1.40 | Rectum_out_p_ctg_gfa_seq_fa_len_circular_149657_151060 or Rectum_out_p_ctg_gfa_seq_fa_len_circular_23486_24883 | -
GTP:pyruvate 2-O-phosphotransferase | H+ + Phosphoenolpyruvate + GDP => Pyruvate + GTP | cytosol | 2.7.1.40 | Rectum_out_p_ctg_gfa_seq_fa_len_circular_149657_151060 or Rectum_out_p_ctg_gfa_seq_fa_len_circular_23486_24883 | -
CTP:pyruvate 2-O-phosphotransferase | H+ + Phosphoenolpyruvate + CDP => Pyruvate + CTP | cytosol | 2.7.1.40 | Rectum_out_p_ctg_gfa_seq_fa_len_circular_149657_151060 or Rectum_out_p_ctg_gfa_seq_fa_len_circular_23486_24883 | -
UTP:pyruvate 2-O-phosphotransferase | H+ + Phosphoenolpyruvate + UDP => Pyruvate + UTP | cytosol | 2.7.1.40 | Rectum_out_p_ctg_gfa_seq_fa_len_circular_149657_151060 or Rectum_out_p_ctg_gfa_seq_fa_len_circular_23486_24883 | -
ITP:pyruvate 2-O-phosphotransferase | H+ + Phosphoenolpyruvate + IDP => Pyruvate + ITP | cytosol | 2.7.1.40 | Rectum_out_p_ctg_gfa_seq_fa_len_circular_149657_151060 or Rectum_out_p_ctg_gfa_seq_fa_len_circular_23486_24883 | -
dATP:pyruvate 2-O-phosphotransferase | H+ + Phosphoenolpyruvate + dADP => Pyruvate + dATP | cytosol | 2.7.1.40 | Rectum_out_p_ctg_gfa_seq_fa_len_circular_149657_151060 or Rectum_out_p_ctg_gfa_seq_fa_len_circular_23486_24883 | -
dGTP:pyruvate 2-O-phosphotransferase | H+ + Phosphoenolpyruvate + dGDP => Pyruvate + dGTP | cytosol | 2.7.1.40 | Rectum_out_p_ctg_gfa_seq_fa_len_circular_149657_151060 or Rectum_out_p_ctg_gfa_seq_fa_len_circular_23486_24883 | -
NTP:pyruvate O2-phosphotransferase | H+ + Phosphoenolpyruvate + NDP => Pyruvate + NTP | cytosol | 2.7.1.40 | Rectum_out_p_ctg_gfa_seq_fa_len_circular_149657_151060 or Rectum_out_p_ctg_gfa_seq_fa_len_circular_23486_24883 | -
D-fructose-1,6-bisphosphate D-glyceraldehyde-3-phosphate-lyase (glycerone-phosphate-forming) | D-fructose-1,6-bisphosphate <=> Glyceraldehyde3-phosphate + Glycerone-phosphate | cytosol | 4.1.2.13, 4.1.2.7 | Rectum_out_p_ctg_gfa_seq_fa_len_circular_1331467_1332318 | -
Sedoheptulose 1,7-bisphosphate D-glyceraldehyde-3-phosphate-lyase | Sedoheptulose 1,7-bisphosphate <=> D-Erythrose4-phosphate + Glycerone-phosphate | cytosol | 4.1.2.13, 4.1.2.7 | Rectum_out_p_ctg_gfa_seq_fa_len_circular_1331467_1332318 | -
D-Fructose 1-phosphate D-glyceraldehyde-3-phosphate-lyase | D-fructose-1-phosphate <=> D-Glyceraldehyde + Glycerone-phosphate | cytosol | 4.1.2.13, 4.1.2.7 | Rectum_out_p_ctg_gfa_seq_fa_len_circular_1331467_1332318 | -
beta-D-fructose-1,6-bisphosphate D-glyceraldehyde-3-phosphate-lyase (glycerone-phosphate-forming) | 1,6-di-O-phosphonato-beta-D-fructofuranose <=> Glyceraldehyde3-phosphate + Glycerone-phosphate | cytosol | 4.1.2.13, 4.1.2.7 | Rectum_out_p_ctg_gfa_seq_fa_len_circular_1331467_1332318 | -
D-Glyceraldehyde-3-phosphate:NAD+ oxidoreductase(phosphorylating) | Phosphate + NAD + Glyceraldehyde3-phosphate <=> H+ + NADH + 1,3-Bisphospho-D-glycerate | cytosol | 1.2.1.12 | Rectum_out_p_ctg_gfa_seq_fa_len_circular_1115335_1114343 | -
ATP:3-phospho-D-glycerate 1-phosphotransferase | ATP + 3-Phosphoglycerate <=> ADP + 1,3-Bisphospho-D-glycerate | cytosol | 2.7.2.3 | Rectum_out_p_ctg_gfa_seq_fa_len_circular_1109948_1108764 | -
2-Phospho-D-glycerate 2,3-phosphomutase | 2-Phospho-D-glycerate <=> 3-Phosphoglycerate | cytosol | 5.4.2.12 | Rectum_out_p_ctg_gfa_seq_fa_len_circular_269796_271289 | -
3-Phospho-D-erythronate hydro-lyase | 3-Phospho-D-erythronate <=> H2O + Phosphoenol-4-deoxy-3-tetrulosonate | cytosol | 4.2.1.11 | Rectum_out_p_ctg_gfa_seq_fa_len_circular_210942_212150 | -